Cardiolipin Biosynthesis CL(8:0/12:0/i-15:0/24:0) (SMP0668402)

Organism: Rattus norvegicus
Category: Metabolite Pathway / Metabolic
Propagated by homology from SMP0227404

Summary
Cardiolipin (CL) is an important component of the inner mitochondrial membrane where it constitutes about 20% of the total lipid composition. It is essential for the optimal function of numerous enzymes that are involved in mitochondrial energy metabolism (Wikipedia). Cardiolipin biosynthesis occurs mainly in the mitochondria, but there also exists an alternative synthesis route for CDP-diacylglycerol that takes place in the endoplasmic reticulum. This second route may supplement this pathway. All membrane-localized enzymes are coloured dark green in the image. First, dihydroxyacetone phosphate (or glycerone phosphate) from glycolysis is used by the cytosolic enzyme glycerol-3-phosphate dehydrogenase [NAD(+)] to synthesize sn-glycerol 3-phosphate. Second, the mitochondrial outer membrane enzyme glycerol-3-phosphate acyltransferase esterifies an acyl-group to the sn-1 position of sn-glycerol 3-phosphate to form 1-acyl-sn-glycerol 3-phosphate (lysophosphatidic acid or LPA). Third, the enzyme 1-acyl-sn-glycerol-3-phosphate acyltransferase converts LPA into phosphatidic acid (PA or 1,2-diacyl-sn-glycerol 3-phosphate) by esterifying an acyl-group to the sn-2 position of the glycerol backbone. PA is then transferred to the inner mitochondrial membrane to continue cardiolipin synthesis. Fourth, magnesium-dependent phosphatidate cytidylyltransferase catalyzes the conversion of PA into CDP-diacylglycerol. Fifth, CDP-diacylglycerol--glycerol-3-phosphate 3-phosphatidyltransferase synthesizes phosphatidylglycerophosphate (PGP). Sixth, phosphatidylglycerophosphatase and protein-tyrosine phosphatase dephosphorylates PGP to form phosphatidylglycerol (PG). Last, cardiolipin synthase catalyzes the synthesis of cardiolipin by transferring a phosphatidyl group from a second CDP-diacylglycerol to PG. It requires a divalent metal cation cofactor.

References
PMID 15057822, PMID 22673903, PMID 15489334, PMID 15632090